# De Novo Triacylglycerol Biosynthesis TG(i-20:0/i-14:0/i-19:0) (SMP0040442, PW041346)

Organism: Homo sapiens
Category: Metabolic

## Summary
A triglyceride (TG, triacylglycerol, TAG, or triacylglyceride) is an ester derived from glycerol and three fatty acids. Triglycerides are the main constituents of body fat in humans and other animals, as well as vegetable fat. They are also present in the blood to enable the bidirectional transference of adipose fat and blood glucose from the liver, and are a major component of human skin oils. (Wikipedia) De novo biosynthesis of triglycerides is also known as the phosphatidic acid pathway, and it is mainly associated with the liver and adipose tissue. All membrane-localized enzymes are coloured dark green in the image. First, dihydroxyacetone phosphate (or glycerone phosphate) from glycolysis is used by the cytosolic enzyme glycerol-3-phosphate dehydrogenase [NAD(+)] to synthesize sn-glycerol 3-phosphate. Second, the mitochondrial outer membrane enzyme glycerol-3-phosphate acyltransferase esterifies an acyl-group to the sn-1 position of sn-glycerol 3-phosphate to form 1-acyl-sn-glycerol 3-phosphate (lysophosphatidic acid or LPA). The next three steps are localized to the endoplasmic reticulum membrane. The enzyme 1-acyl-sn-glycerol-3-phosphate acyltransferase converts LPA into phosphatidic acid (1,2-diacyl-sn-glycerol 3-phosphate) by esterifying an acyl-group to the sn-2 position of the glycerol backbone. Next, magnesium-dependent phosphatidate phosphatase catalyzes the conversion of phosphatidic acid into diacylglycerol. Last, the enzyme diacylglycerol O-acyltransferase synthesizes triacylglycerol from diacylglycerol and a fatty acyl-CoA.

## Proteins
Glycerol-3-phosphate acyltransferase 1, mitochondrial (GPAM, Q9HCL2); Glycerol-3-phosphate dehydrogenase [NAD(+)], cytoplasmic (GPD1, P21695); 1-acyl-sn-glycerol-3-phosphate acyltransferase alpha (AGPAT1, Q99943); Diacylglycerol O-acyltransferase 1 (DGAT1, O75907); Phosphatidate phosphatase LPIN1 (LPIN1, Q14693)

## Metabolites
Coenzyme A; DG(i-20:0/i-14:0/0:0); Dihydroxyacetone phosphate; Glycerol 3-phosphate; Hydrogen Ion; Isoeicosanoyl-CoA; Isononadecanoyl-CoA; Isotetradecanoyl-CoA; LPA(i-20:0/0:0); NAD; NADH; PA(i-20:0/i-14:0); Phosphate; TG(i-20:0/i-14:0/i-19:0); Water

## Steps
1. NADH + Dihydroxyacetone phosphate + Hydrogen Ion => NAD + Glycerol 3-phosphate; catalysed by Glycerol-3-phosphate dehydrogenase [NAD(+)], cytoplasmic (GPD1)
2. Isoeicosanoyl-CoA + Glycerol 3-phosphate => Coenzyme A + LPA(i-20:0/0:0); catalysed by Glycerol-3-phosphate acyltransferase 1, mitochondrial (GPAM)
3. LPA(i-20:0/0:0) + Isotetradecanoyl-CoA => Coenzyme A + PA(i-20:0/i-14:0); catalysed by 1-acyl-sn-glycerol-3-phosphate acyltransferase alpha (AGPAT1)
4. Water + PA(i-20:0/i-14:0) => Phosphate + DG(i-20:0/i-14:0/0:0); catalysed by Phosphatidate phosphatase LPIN1 (LPIN1)
5. Isononadecanoyl-CoA + DG(i-20:0/i-14:0/0:0) => Coenzyme A + TG(i-20:0/i-14:0/i-19:0); catalysed by Diacylglycerol O-acyltransferase 1 (DGAT1)

## Linked pathways
Glycolysis via Dihydroxyacetone phosphate

## References
PMID 18238778, PMID 21873652, PMID 16214399, PMID 8944226, PMID 24549054, PMID 7772607, PMID 14702039, PMID 17974005